AGORA2 Enterococcus faecalis Merz89: Transport, extracellular (part 1 of 2)
Organism: Enterococcus faecalis Merz89
177 reactions and 194 genes.

reaction | equation | compartment | EC | gene rule | PMID
15DAPt: 1,5-Diaminopentane (cadaverine) export | 1,5-Diaminopentane [cytosol] => 1,5-Diaminopentane [extracellular space] | several | - | - | -
2OBUTt2r: 2-Oxobutanoate transport via proton symport, reversible | 2-Oxobutanoate [extracellular space] + H+ [extracellular space] <=> 2-Oxobutanoate [cytosol] + H+ [cytosol] | several | - | - | -
4ABZt2: 4-aminobenzoic acid transport via proton symport | 4-Aminobenzoate [extracellular space] + H+ [extracellular space] => 4-Aminobenzoate [cytosol] + H+ [cytosol] | several | - | - | -
5FURAt: 5-Fluorouracil transport via Faciliated Diffusion | 5-Fluorouracil [extracellular space] <=> 5-Fluorouracil [cytosol] | several | - | - | -
ACALDt: Acetaldehyde Reversible Transport | Acetaldehyde [extracellular space] <=> Acetaldehyde [cytosol] | several | - | - | -
ACGAMt2: N-acetylglucosamine transport via proton symport irreversible | N-acetyl-D-glucosamine [extracellular space] + H+ [extracellular space] => N-acetyl-D-glucosamine [cytosol] + H+ [cytosol] | several | - | - | -
ACGApts: N-Acetyl-D-glucosamine transport via PEP:Pyr PTS | N-acetyl-D-glucosamine [extracellular space] + Phosphoenolpyruvate [cytosol] => N-acetyl-D-glucosamine 6-phosphate(2-) [cytosol] + Pyruvate [cytosol] | several | 2.7.1.69 | WU3_RS16815 and unknown gene and (WU3_RS16020 or WU3_RS05760 or WU3_RS16025) and (WU3_RS05760 or WU3_RS16020 or WU3_RS16025) | -
PYRt2r: Transport of Pyruvate Reversible via Proton Symport | H+ [extracellular space] + Pyruvate [extracellular space] <=> H+ [cytosol] + Pyruvate [cytosol] | several | - | - | -
ACTNdiff: R acetoin diffusion | (R)-Acetoin [extracellular space] <=> (R)-Acetoin [cytosol] | several | - | - | -
ACtr: acetate transporter | Acetate [extracellular space] <=> Acetate [cytosol] | several | - | - | -
ADEt2: adenine transport in via proton symport | Adenine [extracellular space] + H+ [extracellular space] => Adenine [cytosol] + H+ [cytosol] | several | - | - | -
ADNCNT3tc: Adenosine Transport Cnt3 | Adenosine [extracellular space] + H+ [extracellular space] <=> Adenosine [cytosol] + H+ [cytosol] | several | - | - | -
ADOCBLabc: Adenosylcobalamin transport via ABC system | Adenosylcobalamin [extracellular space] + ATP [cytosol] + H2O [cytosol] => Adenosylcobalamin [cytosol] + ADP [cytosol] + H+ [cytosol] + phosphate [cytosol] | several | - | 1169250.3.1531_54.peg or 1169250.3.1532_56.peg | -
ALAASPabc: L-alanyl-L-aspartate transport via ABC system | L-alanyl-L-aspartate [extracellular space] + ATP [cytosol] + H2O [cytosol] => ADP [cytosol] + L-alanyl-L-aspartate [cytosol] + H+ [cytosol] + phosphate [cytosol] | several | - | (WU3_RS17750 or WU3_RS12500) or (WU3_RS17740 or WU3_RS12490) or (WU3_RS12505 or WU3_RS17745) or (WU3_RS12485 or WU3_RS12405 or WU3_RS07100 or WU3_RS12215 or WU3_RS05750 or WU3_RS13355 or WU3_RS16205 or WU3_RS03855 or WU3_RS17275 or WU3_RS10315 or WU3_RS17725 or WU3_RS16200 or WU3_RS13350 or WU3_RS14125) | -
ALAGLNabc: L-alanyl-L-glutamine transport via ABC system | L-alanyl-L-glutamine [extracellular space] + ATP [cytosol] + H2O [cytosol] => ADP [cytosol] + L-alanyl-L-glutamine [cytosol] + H+ [cytosol] + phosphate [cytosol] | several | - | (WU3_RS12500 or WU3_RS17750) or (WU3_RS12490 or WU3_RS17740) or (WU3_RS17745 or WU3_RS12505) or (WU3_RS07100 or WU3_RS12405 or WU3_RS12485 or WU3_RS05750 or WU3_RS12215 or WU3_RS13355 or WU3_RS16205 or WU3_RS03855 or WU3_RS17275 or WU3_RS10315 or WU3_RS16200 or WU3_RS17725 or WU3_RS13350 or WU3_RS14125) | -
ALAGLUabc: L-alanyl-L-glutamate transport via ABC system | L-alanyl-L-glutamate [extracellular space] + ATP [cytosol] + H2O [cytosol] => ADP [cytosol] + L-alanyl-L-glutamate [cytosol] + H+ [cytosol] + phosphate [cytosol] | several | - | (WU3_RS12500 or WU3_RS17750) or (WU3_RS17740 or WU3_RS12490) or (WU3_RS12505 or WU3_RS17745) or (WU3_RS07100 or WU3_RS12485 or WU3_RS12405 or WU3_RS12215 or WU3_RS05750 or WU3_RS13355 or WU3_RS16205 or WU3_RS17275 or WU3_RS03855 or WU3_RS10315 or WU3_RS17725 or WU3_RS13350 or WU3_RS16200 or WU3_RS14125) | -
ALAGLYabc: L-alanylglycine transport via ABC system | L-alanylglycine [extracellular space] + ATP [cytosol] + H2O [cytosol] => ADP [cytosol] + L-alanylglycine [cytosol] + H+ [cytosol] + phosphate [cytosol] | several | - | (WU3_RS17750 or WU3_RS12500) or (WU3_RS17740 or WU3_RS12490) or (WU3_RS12505 or WU3_RS17745) or (WU3_RS13355 or WU3_RS12485 or WU3_RS07100 or WU3_RS12405 or WU3_RS05750 or WU3_RS12215 or WU3_RS10315 or WU3_RS17275 or WU3_RS03855 or WU3_RS13350 or WU3_RS17725 or WU3_RS16200 or WU3_RS14125 or WU3_RS16205) | -
ALAHISabc: L-alanyl-L-histidine transport via ABC system | L-alanyl-L-histidine [extracellular space] + ATP [cytosol] + H2O [cytosol] => ADP [cytosol] + L-alanyl-L-histidine [cytosol] + H+ [cytosol] + phosphate [cytosol] | several | - | (WU3_RS17750 or WU3_RS12500) or (WU3_RS17740 or WU3_RS12490) or (WU3_RS12505 or WU3_RS17745) or (WU3_RS16205 or WU3_RS10315 or WU3_RS03855 or WU3_RS17275 or WU3_RS16200 or WU3_RS17725 or WU3_RS14125 or WU3_RS13350 or WU3_RS12485 or WU3_RS07100 or WU3_RS12405 or WU3_RS12215 or WU3_RS05750 or WU3_RS13355) | -
ALALEUabc: L-alanyl-L-leucine transport via ABC system | L-alanyl-L-leucine [extracellular space] + ATP [cytosol] + H2O [cytosol] => ADP [cytosol] + L-alanyl-L-leucine [cytosol] + H+ [cytosol] + phosphate [cytosol] | several | - | (WU3_RS17750 or WU3_RS12500) or (WU3_RS12490 or WU3_RS17740) or (WU3_RS12505 or WU3_RS17745) or (WU3_RS12485 or WU3_RS12405 or WU3_RS07100 or WU3_RS05750 or WU3_RS12215 or WU3_RS13355 or WU3_RS16205 or WU3_RS10315 or WU3_RS17275 or WU3_RS03855 or WU3_RS17725 or WU3_RS14125 or WU3_RS16200 or WU3_RS13350) | -
ALAPAT4te: Transport of Alanine via Pat4 | L-alanine [extracellular space] <=> L-alanine [cytosol] | several | - | 1169250.3.1076.peg | -
ALATHRabc: L-alanyl-L-threonine transport via ABC system | L-alanyl-L-threonine [extracellular space] + ATP [cytosol] + H2O [cytosol] => ADP [cytosol] + L-alanyl-L-threonine [cytosol] + H+ [cytosol] + phosphate [cytosol] | several | - | (WU3_RS12500 or WU3_RS17750) or (WU3_RS12490 or WU3_RS17740) or (WU3_RS12505 or WU3_RS17745) or (WU3_RS17725 or WU3_RS16200 or WU3_RS13350 or WU3_RS14125 or WU3_RS10315 or WU3_RS17275 or WU3_RS03855 or WU3_RS16205 or WU3_RS13355 or WU3_RS12215 or WU3_RS05750 or WU3_RS07100 or WU3_RS12405 or WU3_RS12485) | -
ALLTNt2r: Allatoin transport in via proton symport | Allantoin [extracellular space] + H+ [extracellular space] <=> Allantoin [cytosol] + H+ [cytosol] | several | - | WU3_RS13240 or WU3_RS12000 | -
ARBTpts: arbutin transport via PEP:Pyr PTS | Arbutin [extracellular space] + Phosphoenolpyruvate [cytosol] => Arbutin 6-phosphate [cytosol] + Pyruvate [cytosol] | several | - | (WU3_RS15030 or WU3_RS09720 or WU3_RS06215) and (WU3_RS06215 or WU3_RS09720 or WU3_RS15030) and WU3_RS16815 and unknown gene and (WU3_RS15030 or WU3_RS09720 or WU3_RS06215) | -
ARBabc: L-arabinose transport via ABC system | L-arabinose [extracellular space] + ATP [cytosol] + H2O [cytosol] => ADP [cytosol] + L-arabinose [cytosol] + H+ [cytosol] + phosphate [cytosol] | several | 3.6.3.17 | (WU3_RS08640 and WU3_RS08630 and WU3_RS08635) or WU3_RS17880 | -
ARGabc: L-arginine transport via ABC system | L-arginine [extracellular space] + ATP [cytosol] + H2O [cytosol] => ADP [cytosol] + L-arginine [cytosol] + H+ [cytosol] + phosphate [cytosol] | several | 3.6.3.21 | 1169250.3.827_30.peg | -
r1667: Y+Lat2 Utilized Transport | L-arginine [extracellular space] + Ornithine [cytosol] <=> L-arginine [cytosol] + Ornithine [extracellular space] | several | - | 1169250.3.164.peg | -
ARGt2: L arginine transport in via proton symport | L-arginine [extracellular space] + H+ [extracellular space] => L-arginine [cytosol] + H+ [cytosol] | several | - | - | -
ARSENBabc: arsenobetaine transport in via ABC system | Arsenobetaine [extracellular space] + ATP [cytosol] + H2O [cytosol] => ADP [cytosol] + Arsenobetaine [cytosol] + H+ [cytosol] + phosphate [cytosol] | several | - | WU3_RS09915 and WU3_RS09910 and WU3_RS09915 | -
ASNt2r: L-asparagine reversible transport via proton symport | L-asparagine [extracellular space] + H+ [extracellular space] <=> L-asparagine [cytosol] + H+ [cytosol] | several | - | - | -
ASPt2r: L-aspartate reversible transport via proton symport | L-aspartate [extracellular space] + H+ [extracellular space] <=> L-aspartate [cytosol] + H+ [cytosol] | several | - | - | -
CAt4i: Calcium transport via proton antiport, irreversible | calcium(2+) [extracellular space] + H+ [cytosol] => calcium(2+) [cytosol] + H+ [extracellular space] | several | - | - | -
CBL1abc: Cob(1)alamin transport via ABC system | ATP [cytosol] + Cob(I)alamin [extracellular space] + H2O [cytosol] => ADP [cytosol] + Cob(I)alamin [cytosol] + H+ [cytosol] + phosphate [cytosol] | several | 3.6.3.33 | WU3_RS06365 and WU3_RS06360 and WU3_RS06370 and unknown gene | -
CBL2abc: Cob(II)alamin transport via ABC system | ATP [cytosol] + Cob(II)alamin [extracellular space] + H2O [cytosol] => ADP [cytosol] + Cob(II)alamin [cytosol] + H+ [cytosol] + phosphate [cytosol] | several | - | WU3_RS06365 and WU3_RS06360 and WU3_RS06370 | -
CD2abc1: cadmium transport out via ABC system | ATP [cytosol] + Cadmium [cytosol] + H2O [cytosol] => ADP [cytosol] + Cadmium [extracellular space] + H+ [cytosol] + phosphate [cytosol] | several | 3.6.3.3, 3.6.3.46 | WU3_RS17040 or WU3_RS09840 or WU3_RS05545 or WU3_RS15160 or WU3_RS17575 | -
CELBpts: cellobiose transport via PEPPyr PTS | cellobiose [extracellular space] + Phosphoenolpyruvate [cytosol] => 6-Phospho-beta-D-glucosyl-(1,4)-D-glucose [cytosol] + Pyruvate [cytosol] | several | - | (WU3_RS18290 and (WU3_RS04335 or WU3_RS18265 or WU3_RS17400 or WU3_RS18295 or WU3_RS15135 or WU3_RS05850)) or (WU3_RS18260 or WU3_RS18285 or WU3_RS04330 or WU3_RS06995) | -
CGLYabc: L-cysteinylglycine transport via ABC system | ATP [cytosol] + L-cysteinylglycine [extracellular space] + H2O [cytosol] => ADP [cytosol] + L-cysteinylglycine [cytosol] + H+ [cytosol] + phosphate [cytosol] | several | - | (WU3_RS12500 or WU3_RS17750) or (WU3_RS17740 or WU3_RS12490) or (WU3_RS17745 or WU3_RS12505) or (WU3_RS17725 or WU3_RS13350 or WU3_RS16200 or WU3_RS14125 or WU3_RS03855 or WU3_RS17275 or WU3_RS10315 or WU3_RS16205 or WU3_RS13355 or WU3_RS12215 or WU3_RS05750 or WU3_RS07100 or WU3_RS12405 or WU3_RS12485) | -
CHLabc: choline transport via ABC system | ATP [cytosol] + Choline [extracellular space] + H2O [cytosol] => ADP [cytosol] + Choline [cytosol] + H+ [cytosol] + phosphate [cytosol] | several | - | WU3_RS17525 and WU3_RS17535 and WU3_RS17530 and WU3_RS17540 | -
CHOLabc: Choline ABC transport | ATP [cytosol] + Choline sulfate [extracellular space] + H2O [cytosol] => ADP [cytosol] + Choline sulfate [cytosol] + H+ [cytosol] + phosphate [cytosol] | several | - | WU3_RS17540 and WU3_RS17530 and WU3_RS17535 and WU3_RS17525 | -
CITt2: citrate transport in via proton symport | Citrate [extracellular space] + H+ [extracellular space] => Citrate [cytosol] + H+ [cytosol] | several | - | - | -
CO2t: CO2 Transporter via Diffusion | CO2 [extracellular space] <=> CO2 [cytosol] | several | - | - | -
COBALTt5: cobalt transport in/out via permease (no H+) | Co2+ [cytosol] <=> Co2+ [extracellular space] | several | - | WU3_RS18135 | -
CRNabc: L-carnitine transport via ABC system | ATP [cytosol] + L-Carnitine [extracellular space] + H2O [cytosol] => ADP [cytosol] + L-Carnitine [cytosol] + H+ [cytosol] + phosphate [cytosol] | several | - | WU3_RS17530 and WU3_RS17535 and WU3_RS17525 and WU3_RS17540 | -
CSNt2: cytosine transport in via proton symport | cytosine [extracellular space] + H+ [extracellular space] => cytosine [cytosol] + H+ [cytosol] | several | - | WU3_RS13240 | -
CTBTabc: Crotono-betaine ABC transport | ATP [cytosol] + crotonobetaine [extracellular space] + H2O [cytosol] => ADP [cytosol] + crotonobetaine [cytosol] + H+ [cytosol] + phosphate [cytosol] | several | - | WU3_RS09915 and WU3_RS09915 and WU3_RS09910 | -
CYSt2r: L-cysteine reversible transport via proton symport | L-cysteine [extracellular space] + H+ [extracellular space] <=> L-cysteine [cytosol] + H+ [cytosol] | several | - | - | -
DFDCYTDabc: Gemcitabine (2,2-difluorodeoxycytidine) Purine nucleoside ABC transporter | ATP [cytosol] + Gemcitabine [extracellular space] + H2O [cytosol] => ADP [cytosol] + Gemcitabine [cytosol] + H+ [cytosol] + phosphate [cytosol] | several | - | 1169250.3.198_22.peg or 1169250.3.199_22.peg or 1169250.3.200_23.peg or 1169250.3.201_24.peg or 1169250.3.202_25.peg | -
DFDURIte: 2,2-Difluorodeoxyuridine export | 2,2-Difluorodeoxyuridine [cytosol] => 2,2-Difluorodeoxyuridine [extracellular space] | several | - | 1169250.3.198_22.peg or 1169250.3.199_22.peg or 1169250.3.200_23.peg or 1169250.3.201_24.peg or 1169250.3.202_25.peg | -
DOPA34DHPHEt: L-Dopa/Dopamine antiport | L-dopa [extracellular space] + Dopamine [cytosol] <=> L-dopa [cytosol] + Dopamine [extracellular space] | several | - | 1169250.3.576.peg | -
DOPA34DHPHEt6: L-Dopa/Dopamine antiport via Na+ and proton | L-dopa [extracellular space] + Dopamine [cytosol] + H+ [cytosol] + Sodium [extracellular space] <=> L-dopa [cytosol] + Dopamine [extracellular space] + H+ [extracellular space] + Sodium [cytosol] | several | - | 1169250.3.577.peg | -
DRIBabc: Deoxyribose transport via ABC system | ATP [cytosol] + 2-deoxy-D-ribose [extracellular space] + H2O [cytosol] => ADP [cytosol] + 2-deoxy-D-ribose [cytosol] + H+ [cytosol] + phosphate [cytosol] | several | - | unknown gene and WU3_RS11815 and unknown genes | -
ETHAt2: Ethanolamine transport in via proton symport | Ethanolamine [extracellular space] + H+ [extracellular space] => Ethanolamine [cytosol] + H+ [cytosol] | several | - | WU3_RS06270 | -
ETOHt2r: ethanol reversible transport via proton symport | Ethanol [extracellular space] + H+ [extracellular space] <=> Ethanol [cytosol] + H+ [cytosol] | several | - | - | -
FCSNt: 5-fluorocytosine transport via Faciliated Diffusion | 5-Fluorocytosine [extracellular space] <=> 5-Fluorocytosine [cytosol] | several | - | - | -
FE2abc: iron (II) transport via ABC system | ATP [cytosol] + Fe2+ [extracellular space] + H2O [cytosol] => ADP [cytosol] + Fe2+ [cytosol] + H+ [cytosol] + phosphate [cytosol] | several | - | WU3_RS15740 | -
FE3abc: iron (III) transport via ABC system | ATP [cytosol] + Fe3+ [extracellular space] + H2O [cytosol] => ADP [cytosol] + Fe3+ [cytosol] + H+ [cytosol] + phosphate [cytosol] | several | 3.6.3.30 | - | -
FECRMabc: Ferrichrome transport via ABC module | ATP [cytosol] + Ferrichrome [extracellular space] + H2O [cytosol] => ADP [cytosol] + Ferrichrome [cytosol] + H+ [cytosol] + phosphate [cytosol] | several | - | (WU3_RS12415 and (WU3_RS12425 or WU3_RS12420) and WU3_RS12410) or unknown genes and WU3_RS14560) | -
FOLABCCte: Folate Transport by ABCa11 | ATP [cytosol] + Folate [cytosol] + H2O [cytosol] => ADP [cytosol] + Folate [extracellular space] + H+ [cytosol] + phosphate [cytosol] | several | - | 1169250.3.873_25.peg | -
FOLte: Folate secretion | Folate [cytosol] => Folate [extracellular space] | several | - | - | -
FORt2r: formate transport in via proton symport | Formate [extracellular space] + H+ [extracellular space] <=> Formate [cytosol] + H+ [cytosol] | several | - | WU3_RS12350 or WU3_RS05475 | -
FRUpts: D-fructose transport via PEP:Pyr PTS | D-Fructose [extracellular space] + Phosphoenolpyruvate [cytosol] => D-Fructose 1-phosphate [cytosol] + Pyruvate [cytosol] | several | - | (WU3_RS05775 or WU3_RS16845 or WU3_RS05785) and WU3_RS16815 and (WU3_RS05780 or WU3_RS16845 or WU3_RS05775 or WU3_RS05785) and (WU3_RS16845 or WU3_RS05775 or WU3_RS05785) and unknown gene | -
FRUt1r: Transport of D-Fructose via Uniport | D-Fructose [extracellular space] <=> D-Fructose [cytosol] | several | - | - | -
GALTpts: Galactitol transport via PEP:Pyr PTS | galactitol [extracellular space] + Phosphoenolpyruvate [cytosol] => Galactitol 1-phosphate [cytosol] + Pyruvate [cytosol] | several | - | unknown gene and WU3_RS16115 and WU3_RS16105 and WU3_RS16110 and WU3_RS16815 | -
GALabc: D-galactose transport via ABC system | ATP [cytosol] + D-Galactose [extracellular space] + H2O [cytosol] => ADP [cytosol] + D-Galactose [cytosol] + H+ [cytosol] + phosphate [cytosol] | several | 3.6.3.17 | - | -
GALt1r: Galactose Transport (Uniport) | D-Galactose [extracellular space] <=> D-Galactose [cytosol] | several | - | - | -
GAMpts: D-glucosamine transport via PEP:Pyr PTS | D-Glucosamine [extracellular space] + Phosphoenolpyruvate [cytosol] => D-Glucosamine 6-phosphate [cytosol] + Pyruvate [cytosol] | several | - | unknown gene and WU3_RS16815 | -
GBBTNabc: gbbtn[c] ABC transport | ATP [cytosol] + gamma-butyrobetaine [extracellular space] + H2O [cytosol] => ADP [cytosol] + gamma-butyrobetaine [cytosol] + H+ [cytosol] + phosphate [cytosol] | several | - | WU3_RS09910 and WU3_RS09915 and WU3_RS09915 | -
GLCNt2r: D-gluconate transport via proton symport, reversible | D-gluconate [extracellular space] + H+ [extracellular space] <=> D-gluconate [cytosol] + H+ [cytosol] | several | - | - | -
GLCabc: D-glucose transport via ABC system | ATP [cytosol] + D-glucose [extracellular space] + H2O [cytosol] => ADP [cytosol] + D-glucose [cytosol] + H+ [cytosol] + phosphate [cytosol] | several | 3.6.3.17 | (WU3_RS08635 and WU3_RS08630 and WU3_RS08640) or WU3_RS17880 | -
GLCpts: D-glucose transport via PEP:Pyr PTS | D-glucose [extracellular space] + Phosphoenolpyruvate [cytosol] => D-Glucose 6-phosphate [cytosol] + Pyruvate [cytosol] | several | - | unknown genes and WU3_RS09180) or unknown genes and WU3_RS16815 and WU3_RS09180 and unknown gene) or ((WU3_RS13970 or WU3_RS17975) and (WU3_RS13970 or WU3_RS17975)) | -
GLNabc: L-glutamine transport via ABC system | ATP [cytosol] + L-glutamine [extracellular space] + H2O [cytosol] => ADP [cytosol] + L-glutamine [cytosol] + H+ [cytosol] + phosphate [cytosol] | several | 3.6.3.21 | 1169250.3.1565_24.peg | -
GLUt2r: L-glutamate transport via proton symport, reversible | L-glutamate [extracellular space] + H+ [extracellular space] <=> L-glutamate [cytosol] + H+ [cytosol] | several | - | WU3_RS15320 | -
GLYASNabc: Glycyl-L-asparagine transport via ABC system | ATP [cytosol] + Glycyl-L-asparagine [extracellular space] + H2O [cytosol] => ADP [cytosol] + Glycyl-L-asparagine [cytosol] + H+ [cytosol] + phosphate [cytosol] | several | - | (WU3_RS17750 or WU3_RS12500) or (WU3_RS12490 or WU3_RS17740) or (WU3_RS12505 or WU3_RS17745) or (WU3_RS16200 or WU3_RS17725 or WU3_RS14125 or WU3_RS13350 or WU3_RS03855 or WU3_RS17275 or WU3_RS10315 or WU3_RS16205 or WU3_RS13355 or WU3_RS05750 or WU3_RS12215 or WU3_RS07100 or WU3_RS12485 or WU3_RS12405) | -
GLYASPabc: Glycyl-L-aspartate transport via ABC system | ATP [cytosol] + Glycyl-L-aspartate [extracellular space] + H2O [cytosol] => ADP [cytosol] + Glycyl-L-aspartate [cytosol] + H+ [cytosol] + phosphate [cytosol] | several | - | (WU3_RS17750 or WU3_RS12500) or (WU3_RS17740 or WU3_RS12490) or (WU3_RS17745 or WU3_RS12505) or (WU3_RS17725 or WU3_RS16200 or WU3_RS14125 or WU3_RS13350 or WU3_RS10315 or WU3_RS17275 or WU3_RS03855 or WU3_RS16205 or WU3_RS13355 or WU3_RS12215 or WU3_RS05750 or WU3_RS12405 or WU3_RS07100 or WU3_RS12485) | -
GLYBabc: Glycine betaine transport via ABC system | ATP [cytosol] + glycine betaine [extracellular space] + H2O [cytosol] => ADP [cytosol] + glycine betaine [cytosol] + H+ [cytosol] + phosphate [cytosol] | several | - | (WU3_RS09910 and WU3_RS09915 and WU3_RS09915) or WU3_RS16635 or WU3_RS16640 or WU3_RS09910 | -
GLYCYSabc: Gly-Cys ABC transporter | ATP [cytosol] + Gly-Cys [extracellular space] + H2O [cytosol] => ADP [cytosol] + Gly-Cys [cytosol] + H+ [cytosol] + phosphate [cytosol] | several | - | (WU3_RS17750 or WU3_RS12500) or (WU3_RS17740 or WU3_RS12490) or (WU3_RS12505 or WU3_RS17745) or (WU3_RS07100 or WU3_RS12405 or WU3_RS12485 or WU3_RS05750 or WU3_RS12215 or WU3_RS13355 or WU3_RS16205 or WU3_RS10315 or WU3_RS03855 or WU3_RS17275 or WU3_RS16200 or WU3_RS17725 or WU3_RS13350 or WU3_RS14125) | -
GLYCt: Glycerol Transport via Channel | Glycerol [cytosol] <=> Glycerol [extracellular space] | several | - | WU3_RS07515 | -
GLYGLNabc: Glycyl-L-glutamine transport via ABC system | ATP [cytosol] + Glycyl-L-glutamine [extracellular space] + H2O [cytosol] => ADP [cytosol] + Glycyl-L-glutamine [cytosol] + H+ [cytosol] + phosphate [cytosol] | several | - | (WU3_RS12500 or WU3_RS17750) or (WU3_RS17740 or WU3_RS12490) or (WU3_RS17745 or WU3_RS12505) or (WU3_RS05750 or WU3_RS12215 or WU3_RS12405 or WU3_RS12485 or WU3_RS07100 or WU3_RS13355 or WU3_RS16205 or WU3_RS14125 or WU3_RS17725 or WU3_RS16200 or WU3_RS13350 or WU3_RS03855 or WU3_RS17275 or WU3_RS10315) | -
GLYGLUabc: Glycyl-L-glutamate transport via ABC system | ATP [cytosol] + Glycyl-L-glutamate [extracellular space] + H2O [cytosol] => ADP [cytosol] + Glycyl-L-glutamate [cytosol] + H+ [cytosol] + phosphate [cytosol] | several | - | (WU3_RS12500 or WU3_RS17750) or (WU3_RS12490 or WU3_RS17740) or (WU3_RS12505 or WU3_RS17745) or (WU3_RS13355 or WU3_RS12215 or WU3_RS05750 or WU3_RS07100 or WU3_RS12485 or WU3_RS12405 or WU3_RS16200 or WU3_RS17725 or WU3_RS14125 or WU3_RS13350 or WU3_RS10315 or WU3_RS17275 or WU3_RS03855 or WU3_RS16205) | -
GLYLEUPEPT1tc: Transport of Glycylleucine by the Apical Pept1 Amino Acid Transporters | Glycylleucine [extracellular space] + H+ [extracellular space] => Glycylleucine [cytosol] + H+ [cytosol] | several | - | (WU3_RS12500 or WU3_RS17750) or (WU3_RS17740 or WU3_RS12490) or (WU3_RS12505 or WU3_RS17745) or (WU3_RS05750 or WU3_RS12215 or WU3_RS12405 or WU3_RS12485 or WU3_RS07100 or WU3_RS13355 or WU3_RS16205 or WU3_RS17725 or WU3_RS13350 or WU3_RS16200 or WU3_RS14125 or WU3_RS10315 or WU3_RS17275 or WU3_RS03855) | -
GLYMETabc: Glycyl-L-methionine transport via ABC system | ATP [cytosol] + Glycyl-L-methionine [extracellular space] + H2O [cytosol] => ADP [cytosol] + Glycyl-L-methionine [cytosol] + H+ [cytosol] + phosphate [cytosol] | several | - | (WU3_RS17750 or WU3_RS12500) or (WU3_RS17740 or WU3_RS12490) or (WU3_RS12505 or WU3_RS17745) or (WU3_RS13355 or WU3_RS12405 or WU3_RS07100 or WU3_RS12485 or WU3_RS12215 or WU3_RS05750 or WU3_RS10315 or WU3_RS03855 or WU3_RS17275 or WU3_RS16200 or WU3_RS17725 or WU3_RS13350 or WU3_RS14125 or WU3_RS16205) | -
GLYPHEabc: Glycyl-L-phenylalanine transport via ABC system | ATP [cytosol] + Glycylphenylalanine [extracellular space] + H2O [cytosol] => ADP [cytosol] + Glycylphenylalanine [cytosol] + H+ [cytosol] + phosphate [cytosol] | several | - | (WU3_RS17750 or WU3_RS12500) or (WU3_RS17740 or WU3_RS12490) or (WU3_RS12505 or WU3_RS17745) or (WU3_RS05750 or WU3_RS12215 or WU3_RS07100 or WU3_RS12405 or WU3_RS12485 or WU3_RS13355 or WU3_RS16205 or WU3_RS17725 or WU3_RS16200 or WU3_RS13350 or WU3_RS14125 or WU3_RS17275 or WU3_RS03855 or WU3_RS10315) | -